AGORA2 Staphylococcus aureus M1062: Citric acid cycle
Organism: Staphylococcus aureus M1062
21 reactions and 21 genes.

reaction | equation | compartment | EC | gene rule | PMID
aconitase (half-reaction A, Citrate hydro-lyase) | Citrate ⇌ cis-Aconitate + Water | cytosol | 4.2.1.3 | unknown gene and WUY_RS10165 | -
aconitase (half-reaction B, Isocitrate hydro-lyase) | cis-Aconitate + Water ⇌ Isocitrate | cytosol | 4.2.1.3 | unknown gene and WUY_RS10165 | -
isocitrate dehydrogenase NAD irreversible | Isocitrate + Nicotinamide adenine dinucleotide → 2-Oxoglutarate + Carbon dioxide + Nicotinamide adenine dinucleotide - reduced | cytosol | - | - | -
2-oxoglutarate synthase (rev) | Carbon dioxide + Reduced ferredoxin + Succinyl-CoA ⇌ 2-Oxoglutarate + Coenzyme A + Oxidized ferredoxin + proton | cytosol | 1.2.7.3 | WUY_RS09860 or WUY_RS09865 | -
2-oxoglutarate dehydrogenase | 2-Oxoglutarate + proton + Thiamine diphosphate → 3-Carboxy-1-hydroxypropyl-ThPP + Carbon dioxide | cytosol | 1.2.4.2 | 1169262.3.1291_12.peg or 1169262.3.1292_11.peg | -
3-Carboxy-1-hydroxypropyl-ThPP:lipoamide | 3-Carboxy-1-hydroxypropyl-ThPP + lipoamide ⇌ S-Succinyldihydrolipoamide + Thiamine diphosphate | cytosol | 1.2.4.2 | 1169262.3.1291_12.peg or 1169262.3.1292_11.peg | -
Isocitrate Dehydrogenase (NADP) | Isocitrate + Nicotinamide adenine dinucleotide phosphate → 2-Oxoglutarate + Carbon dioxide + Nicotinamide adenine dinucleotide phosphate - reduced | cytosol | 1.1.1.42 | 1169262.3.1578_7.peg | -
Oxaloacetate synthase, reversible | Citrate + Coenzyme A + proton ⇌ Acetyl-CoA + Water + Oxaloacetate | cytosol | 2.3.3.1, 2.3.3.3, 4.1.3.7 | 1169262.3.1579.peg | -
Malate Dehydrogenase | L-malate + Nicotinamide adenine dinucleotide ⇌ proton + Nicotinamide adenine dinucleotide - reduced + Oxaloacetate | cytosol | 1.1.1.299, 1.1.1.37 | 1169262.3.187_38.peg | -
phosphoenolpyruvate carboxykinase | ATP + Oxaloacetate → ADP + Carbon dioxide + Phosphoenolpyruvate | cytosol | 4.1.1.49 | 1169262.3.1670_20.peg | -
succinate dehyrdogenase | Flavin adenine dinucleotide reduced + Ubiquinone-8 ⇌ Flavin adenine dinucleotide oxidized + Ubiquinol-8 | cytosol | 1.3.99.1 | (WUY_RS09150 and WUY_RS09145) or WUY_RS09140 | -
fumarate reductase | Fumarate + Ubiquinol-8 → Ubiquinone-8 + Succinate | cytosol | 1.3.99.1 | - | -
succinate dehydrogenase | Flavin adenine dinucleotide oxidized + Succinate ⇌ Flavin adenine dinucleotide reduced + Fumarate | cytosol | 1.3.5.2 | WUY_RS09140 and WUY_RS09145 and WUY_RS09150 | -
Fumarase | Fumarate + Water ⇌ L-malate | cytosol | 4.2.1.2 | 1169262.3.1731_36.peg | -
(S)-Malate:FAD oxidoreductase, irreversible | Flavin adenine dinucleotide oxidized + L-malate → Flavin adenine dinucleotide reduced + Oxaloacetate | cytosol | - | WUY_RS16715 or WUY_RS15530 | -
Malate dehydrogenase (ubiquinone 8 as acceptor) | L-malate + Ubiquinone-8 → Oxaloacetate + Ubiquinol-8 | cytosol | 1.1.5.4 | 1169262.3.2289_40.peg | -
Malate dehydrogenase (menaquinone 8 as acceptor) | L-malate + Menaquinone 8 → Menaquinol 8 + Oxaloacetate | cytosol | 1.1.5.4 | 1169262.3.2289_40.peg | -
succinate dehydrogenase (irreversible) | Ubiquinone-8 + Succinate → Fumarate + Ubiquinol-8 | cytosol | 1.3.5.2 | 1169262.3.1019_32.peg or 1169262.3.1020_27.peg or 1169262.3.1021_28.peg | -
succinate dehydrogenase (irreversible) (menaquinone8) | Menaquinone 8 + Succinate → Fumarate + Menaquinol 8 | cytosol | - | 1169262.3.1019_32.peg or 1169262.3.1020_27.peg or 1169262.3.1021_28.peg | -
succinyl-CoA synthetase (ADP-forming) | ATP + Coenzyme A + Succinate ⇌ ADP + hydrogenphosphate + Succinyl-CoA | cytosol | 6.2.1.5 | 1169262.3.1121_21.peg or 1169262.3.1122_20.peg | -
succinyl-CoA:enzyme N6-(dihydrolipoyl)lysine S-succinyltransferase, irreversible | dihydrolipoamide + Succinyl-CoA → S-Succinyldihydrolipoamide + Coenzyme A | cytosol | - | 1169262.3.1291_12.peg or 1169262.3.1292_11.peg | -